One subsystem of SRR9220670.asm1 (Gibbons-Lab/2021_microbiome_course_data), a genome-scale metabolic model of an organism or community that the file does not name: 4 reactions and 2 genes.
The model file names no subsystems; reactions are grouped by the subsystem or pathway that their identifiers have in BiGG, VMH, KEGG or MetaCyc, so a group may be only a fragment of its pathway.

- ATP [cytosol] + Chloramphenicol [cytosol] + H2O [cytosol] → ADP [cytosol] + Chloramphenicol [extracellular space] + H+ [cytosol] + Phosphate [cytosol]. Chloramphenicol extrusion via ABC system, encoded by k141_74_8.
- Formaldehyde [cytosol] + H+ [periplasm] → Formaldehyde [periplasm] + H+ [cytosol]. Formaldehyde extrusion  pp, encoded by k141_10_12.
- H+ [periplasm] + Indole 3 acetate [cytosol] → H+ [cytosol] + Indole 3 acetate [periplasm]. Indole 3 acetic acid export  periplasm, no gene assigned.
- ATP [cytosol] + H2O [cytosol] + Phenylethyl alcohol [cytosol] → ADP [cytosol] + H+ [cytosol] + Phenylethyl alcohol [extracellular space] + Phosphate [cytosol]. Phenylethanol extrusiont via ABC system, encoded by k141_74_8.

Genes: k141_74_8, k141_10_12

Subsystem: Transport, solvent extrusion